Rhodopseudomonas palustris CGA009 (ModelSEED/ProjectNotebooks): Glyoxylate and dicarboxylate metabolism
Organism: Rhodopseudomonas palustris CGA009
16 reactions and 15 genes.
The model file names no subsystems; reactions are grouped by the subsystem or pathway that their identifiers have in BiGG, VMH, KEGG or MetaCyc, so a group may be only a fragment of its pathway.

reaction | equation | compartment | EC | gene rule | PMID
glycolaldehyde:NAD+ oxidoreductase | Glycolaldehyde + NAD + H2O <-> Glycolate + NADH + 2 H+ | cytosol | 1.2.1.21 | GAP | -
(S)-2-Hydroxy-acid:oxygen 2-oxidoreductase | O2 + Glycolate -> Glyoxalate + H2O2 | cytosol | 1.1.3.15 | peg_1125 | -
(3S)-3-Carboxy-3-hydroxypropanoyl-CoA glyoxylate-lyase | Malyl-CoA <-> Acetyl-CoA + Glyoxalate | cytosol | 4.1.3.24 | peg_230 | -
Isocitrate glyoxylate-lyase | Isocitrate <-> Succinate + Glyoxalate | cytosol | 4.1.3.1 | peg_4373 | -
Glycolate:NADP+ oxidoreductase | Glycolate + NADP <-> NADPH + Glyoxalate + H+ | cytosol | 1.1.1.26, 1.1.1.79 | peg_419 | -
Glycolate:NAD+ oxidoreductase | Glycolate + NAD <-> NADH + Glyoxalate + H+ | cytosol | 1.1.1.26, 1.1.1.29, 1.1.99.14 | peg_419 | -
meso-Tartaric acid:NAD+ oxidoreductase | meso-Tartrate + NAD <-> NADH + Oxaloglycolate + H+ | cytosol | 1.1.1.93 | peg_1731 | -
tartrate dehydrogenase | NAD + Tartrate <-> NADH + Oxaloglycolate + H+ | cytosol | 1.1.1.93 | peg_1731 | -
2-Phosphoglycolate phosphohydrolase | 2-Phosphoglycolate + H2O -> Glycolate + Phosphate + H+ | cytosol | 3.1.3.18 | peg_1968 | -
Hydroxypyruvate ketol-isomerase | Hydroxypyruvate <-> Tartronate semialdehyde | cytosol | 5.3.1.22 | peg_1742 | -
(R)-Glycerate:NADP+ oxidoreductase | NADP + Glycerate <-> NADPH + H+ + Tartronate semialdehyde | cytosol | 1.1.1.60 | peg_1961 | -
(R)-Glycerate:NAD+ oxidoreductase | NAD + Glycerate <-> NADH + H+ + Tartronate semialdehyde | cytosol | 1.1.1.60 | peg_1961 | -
(R)-3-Hydroxybutanoyl-CoA:NADP+ oxidoreductase | (R)-3-Hydroxybutanoyl-CoA + NADP <-> Acetoacetyl-CoA + NADPH + H+ | cytosol | 1.1.1.36 | peg_529 | -
10-Formyltetrahydrofolate amidohydrolase | H2O + 10-Formyltetrahydrofolate -> Tetrahydrofolate + Formate + H+ | cytosol | 3.5.1.10 | peg_4011 | -
Formate:NAD+ oxidoreductase | Formate + NAD -> CO2 + NADH | cytosol | 1.17.1.9, 1.2.1.2 | peg_377 or peg_732 | -
hydrogen-peroxide:hydrogen-peroxide oxidoreductase | 2 H2O2 -> O2 + 2 H2O | cytosol | 1.11.1.21, 1.11.1.6 | peg_3292 or peg_426 | -